One subsystem of 1196179.3 (emmamglass/PATHGENN), a genome-scale metabolic model of Listeria monocytogenes serotype 1/2a str. 99-6370: 15 reactions and 20 genes.
The model file names no subsystems; reactions are grouped by the subsystem or pathway that their identifiers have in BiGG, VMH, KEGG or MetaCyc, so a group may be only a fragment of its pathway.
The model names genes by KEGG entries, such as lmo:lmo0190. These are probably homologs, not this organism's own genes.

- 4--cytidine5-diphospho-2-C-methyl-D-erythritol + ATP <-> 2-phospho-4--cytidine5-diphospho-2-C-methyl-D-erythritol + ADP + H+ in the cytosol. Cdp-Me Kinase (EC 2.7.1.148), encoded by lmo:lmo0190.
- 5-phosphomevalonate + ATP + H+ <-> ADP + 5-diphosphomevalonate in the cytosol. Atp:(R)-5-Phosphomevalonate Phosphotransferase (EC 2.7.4.2), encoded by lmoe:BN418_0012.
- 5-diphosphomevalonate + ATP -> Isopentenyldiphosphate + ADP + Phosphate + CO2 in the cytosol. Atp:(R)-5-Diphosphomevalonate Carboxy-Lyase (Adding Atp; Isopentenyl-Diphosphate-Forming) (EC 4.1.1.33), encoded by lmo:lmo0011.
- 4 Isopentenyldiphosphate + Farnesyldiphosphate -> all-trans-Heptaprenyl diphosphate + 4 PPi + 4 H+ in the cytosol. Heppp Synthase (EC 2.5.1.30), encoded by sth:STH903 or lmn:LM5578_2131 or lmo:lmo1932 or lmo:lmo2641 or lmo:lmo2640.
- Isopentenyldiphosphate <-> DMAPP in the cytosol. Isopentenylpyrophosphate Isomerase (EC 5.3.3.2), encoded by lmn:LM5578_1524 or ment:CS528_02650.
- Isopentenyldiphosphate + DMAPP -> PPi + H+ + Geranyldiphosphate in the cytosol. (2E,6E)-farnesyl diphosphate synthetase (EC 2.5.1.1), encoded by lmo:lmo1363.
- Geranyldiphosphate + Isopentenyldiphosphate -> PPi + H+ + Farnesyldiphosphate in the cytosol. (2E,6E)-farnesyl diphosphate synthase (EC 2.5.1.10), encoded by lmo:lmo1363.
- Isopentenyldiphosphate + Farnesyldiphosphate -> Geranylgeranyl diphosphate + PPi + H+ in the cytosol. Trans,Trans-Farnesyl-Diphosphate:Isopentenyl-Diphosphate Farnesyltranstransferase (EC 2.5.1.29), encoded by lmo:lmo1363.
- trans,trans,cis-Geranylgeranyl diphosphate + 7 Isopentenyldiphosphate -> 7 PPi + 7 H+ + Bactoprenyl diphosphate in the cytosol. Di-Trans,Poly-Cis-Decaprenyl-Diphosphate:Isopentenyl-Diphosphate (EC 2.5.1.31), encoded by lmo:lmo1315.
- 2-C-methyl-D-erythritol4-phosphate + NADP <-> NADPH + H+ + 1-deoxy-D-xylulose5-phosphate in the cytosol. 1-Deoxy-D-xylulose-5-phosphate isomeroreductase (EC 1.1.1.267), encoded by lmo:lmo1317.
- Mevalonic acid + 2 NAD + CoA <-> 2 NADH + 2 H+ + HMG-CoA in the cytosol. Hydroxymethylglutaryl-Coa Reductase (EC 1.1.1.88), encoded by lmo:lmo0825.
- 2-C-methyl-D-erythritol2-4-cyclodiphosphate + 2 H+ + 2 Reducedferredoxin <-> H2O + 1-Hydroxy-2-methyl-2-butenyl 4-diphosphate + 2 Oxidizedferredoxin in the cytosol. (E)-4-hydroxy-3-methylbut-2-en-1-yl-diphosphate:oxidized ferredoxin (EC 1.17.7.1), encoded by lmo:lmo1441 or azz:DEW08_08080.
- 1-Hydroxy-2-methyl-2-butenyl 4-diphosphate + NADH + H+ -> H2O + NAD + DMAPP in the cytosol. (E)-4-hydroxy-3-methylbut-2-en-1-yl diphosphate reductase (EC 1.17.1.2), encoded by piv:NCTC13079_00754 or sth:STH1670 or lmn:LM5578_1593.
- NADPH + H+ + 1-Hydroxy-2-methyl-2-butenyl 4-diphosphate -> H2O + NADP + Isopentenyldiphosphate in the cytosol. (E)-4-hydroxy-3-methylbut-2-en-1-yl diphosphate reductase (EC 1.17.1.2), encoded by piv:NCTC13079_00754 or sth:STH1670 or lmn:LM5578_1593.
- CMP + 2-C-methyl-D-erythritol2-4-cyclodiphosphate -> 2-phospho-4--cytidine5-diphospho-2-C-methyl-D-erythritol in the cytosol. 2-C-methyl-D-erythritol 2,4-cyclodiphosphate synthase (EC 4.6.1.12), encoded by lmn:LM5578_0278.

Subsystem: Terpenoid backbone biosynthesis